1852362.3 (emmamglass/ProbioticsAndWomensHealth): Nitrogen metabolism
Organism: Bacteroides ihuae
6 reactions and 16 genes.
The model file names no subsystems; reactions are grouped by the subsystem or pathway that their identifiers have in BiGG, VMH, KEGG or MetaCyc, so a group may be only a fragment of its pathway.
The model names genes by KEGG entries, such as bth:BT_0557. These are probably homologs, not this organism's own genes.

1. ATP:carbamate phosphotransferase (rxn01016_c), EC 2.7.2.2
   Carbamate + ATP <=> ADP + Carbamoylphosphate  (cytosol)
   Genes: bth:BT_0557 or bsa:Bacsa_3558 or ome:OLMES_3134 or dun:FDZ78_02065 or haxi:HAALTHF_04080n

2. ethylnitronate:oxygen 2-oxidoreductase (nitrite-forming) (rxn14250_c), EC 1.13.12.16
   Ethylnitronate + FMNH2 + O2 + H+ <=> Acetaldehyde + Nitrite + H2O + FMN  (cytosol)
   Genes: pdi:BDI_2594 or abut:Ami103574_14870

3. ammonium-hydroxide:NADP+ oxidoreductase (rxn14028_c), EC 1.7.1.4
   3 NADH + 4 H+ + Nitrite => NH4OH + H2O + 3 NAD  (cytosol)
   Genes: chy:CHY_2596

4. Ammonia:ferredoxin oxidoreductase (rxn05893_c), EC 1.7.7.1
   2 H2O + NH3 + 6 Oxidizedferredoxin <=> 7 H+ + Nitrite + 6 Reducedferredoxin  (cytosol)

5. reduced ferredoxin:dinitrogen oxidoreductase (ATP-hydrolysing) (rxn06874_c), EC 1.18.6.1
   N2 + 16 H2O + 16 ATP + 8 Reducedferredoxin <=> 16 ADP + 16 Phosphate + 2 NH3 + 6 H+ + 8 Oxidizedferredoxin + H2  (cytosol)
   Genes: asx:CDL62_03325 or mmx:MmarC6_0803 or ppn:Palpr_1423 or cthm:CFE_2293 or clc:Calla_1193 or ppn:Palpr_1426

6. Hydroxylamine Reductase (Nadh) (rxn27936_c), EC 1.7.1.10, 1.7.99.1
   Hydroxylamine + NADH + 2 H+ => H2O + NAD + NH3  (cytosol)
   Genes: bfr:BF2147 or metc:MTCT_1320

Genes: bth:BT_0557, bsa:Bacsa_3558, ome:OLMES_3134, dun:FDZ78_02065, haxi:HAALTHF_04080n, pdi:BDI_2594, abut:Ami103574_14870, bfr:BF2147, metc:MTCT_1320, asx:CDL62_03325, mmx:MmarC6_0803, ppn:Palpr_1423, cthm:CFE_2293, clc:Calla_1193, ppn:Palpr_1426, chy:CHY_2596